De Novo Triacylglycerol Biosynthesis TG(8:0/i-14:0/a-13:0) (PW163892)

Organism: Bos taurus
Category: Metabolic
Propagated by homology from PW038490

Description
A triglyceride (TG, triacylglycerol, TAG, or triacylglyceride) is an ester derived from glycerol and three fatty acids. Triglycerides are the main constituents of body fat in humans and other animals, as well as vegetable fat. They are also present in the blood to enable the bidirectional transference of adipose fat and blood glucose from the liver, and are a major component of human skin oils. (Wikipedia) De novo biosynthesis of triglycerides is also known as the phosphatidic acid pathway, and it is mainly associated with the liver and adipose tissue. All membrane-localized enzymes are coloured dark green in the image. First, dihydroxyacetone phosphate (or glycerone phosphate) from glycolysis is used by the cytosolic enzyme glycerol-3-phosphate dehydrogenase [NAD(+)] to synthesize sn-glycerol 3-phosphate. Second, the mitochondrial outer membrane enzyme glycerol-3-phosphate acyltransferase esterifies an acyl-group to the sn-1 position of sn-glycerol 3-phosphate to form 1-acyl-sn-glycerol 3-phosphate (lysophosphatidic acid or LPA). The next three steps are localized to the endoplasmic reticulum membrane. The enzyme 1-acyl-sn-glycerol-3-phosphate acyltransferase converts LPA into phosphatidic acid (1,2-diacyl-sn-glycerol 3-phosphate) by esterifying an acyl-group to the sn-2 position of the glycerol backbone. Next, magnesium-dependent phosphatidate phosphatase catalyzes the conversion of phosphatidic acid into diacylglycerol. Last, the enzyme diacylglycerol O-acyltransferase synthesizes triacylglycerol from diacylglycerol and a fatty acyl-CoA.

Proteins
Glycerol-3-phosphate dehydrogenase [NAD(+)], cytoplasmic (GPD1, Q5EA88)

Metabolites
Anteisotridecanoyl-CoA; Coenzyme A; DG(8:0/i-14:0/0:0); Dihydroxyacetone phosphate; Glycerol 3-phosphate; Hydrogen Ion; Isotetradecanoyl-CoA; LysoPA(8:0/0:0); NAD; NADH; Octanoyl-CoA; PA(8:0/i-14:0); Phosphate; TG(8:0/i-14:0/a-13:0); Water

Reactions among these elements
1. Dihydroxyacetone phosphate + NADH => Glycerol 3-phosphate + NAD; enzyme: Glycerol-3-phosphate dehydrogenase [NAD(+)], cytoplasmic (GPD1)
2. Octanoyl-CoA + Glycerol 3-phosphate => Coenzyme A + LysoPA(8:0/0:0); enzyme: Glycerol-3-phosphate acyltransferase (GNPAT)
3. LysoPA(8:0/0:0) + Isotetradecanoyl-CoA => Coenzyme A + PA(8:0/i-14:0); enzyme: 1-Acyl-sn-glycerol-3-phosphate acyltransferase (AGPAT1)
4. PA(8:0/i-14:0) + Water => DG(8:0/i-14:0/0:0) + Phosphate; enzyme: Phosphatidate phosphatase
5. DG(8:0/i-14:0/0:0) + Anteisotridecanoyl-CoA => TG(8:0/i-14:0/a-13:0) + Coenzyme A; enzyme: Diacylglycerol O-acyltransferase